A KEGG organism pathway
Organism: Arsenophonus apicola aApi_AU (Prokaryotes > Bacteria > Enterobacteria > Arsenophonus)
The steps and any description are KEGG's general ones. This genome's genes are matched to them by orthology.
Only part of this genome's gene assignments is listed here. (part 4 of 6)

Reaction sequence 51:
Step 14: D-Ribulose 5-phosphate <=> D-Ribulose 1,5-bisphosphate. ATP + D-Ribulose 5-phosphate <=> ADP + D-Ribulose 1,5-bisphosphate (R01523, EC 2.7.1.19). Catalysed by phosphoribulokinase: QG404_14155.

Reaction sequence 52 (genes listed for only part of it):
Step 1: Acetyl-CoA <=> Pyruvate. Reaction R01196 (nifJ), as in the alternative to steps 1-3 of reaction sequence 38. Alternatively: Reaction R10866 (nifJ), as in the alternative to steps 1-3 of reaction sequence 38.
Step 2: Pyruvate <=> Phosphoenolpyruvate. ATP + Pyruvate + H2O <=> AMP + Phosphoenolpyruvate + Orthophosphate (R00199, EC 2.7.9.2). Catalysed by pyruvate, water dikinase: ppsA (QG404_07840).
Step 3: Phosphoenolpyruvate <=> Oxaloacetate. Orthophosphate + Oxaloacetate <=> H2O + Phosphoenolpyruvate + CO2 (R00345, EC 4.1.1.31). Catalysed by phosphoenolpyruvate carboxylase: ppc (QG404_14465).
Step 4: Oxaloacetate <=> (S)-Malate. Reaction R00342 (mdh), as in step 10 of reaction sequence 3.
Step 5: (S)-Malate <=> Fumarate. Reaction R01082 (fumC), as in step 9 of reaction sequence 3.
Step 6: Fumarate <=> Succinate. Reaction R02164 (sdhA, QG404_10635, sdhC, sdhD, frdA, QG404_13435, frdC, frdD), as in step 8 of reaction sequence 3.
Step 7: Succinate <=> Succinyl-CoA. Reaction R00405 (sucD, sucC), as in step 7 of reaction sequence 3.
Step 8: Succinyl-CoA <=> 2-Oxoglutarate. Reaction R01197.
Step 9: 2-Oxoglutarate <=> Isocitrate. Reaction R00267 (icd), as in step 3 of reaction sequence 3.
Step 10: Isocitrate <=> cis-Aconitate. Reaction R01900 (acnB), as in step 2 of reaction sequence 3.
Step 11: cis-Aconitate <=> Citrate. Reaction R01325 (acnB), as in step 2 of reaction sequence 3.
Step 12: Citrate <=> (3S)-Citryl-CoA. Reaction R01322.
Step 13: (3S)-Citryl-CoA <=> Oxaloacetate + Acetyl-CoA. Reaction R00354.

Reaction sequence 53 (genes listed for only part of it):
Step 1: alpha-D-Glucose <=> alpha-D-Glucose 6-phosphate. Reaction R01786 or R02189 or R09085.
Step 2: alpha-D-Glucose 6-phosphate <=> D-Fructose 6-phosphate. Reaction R13199 (pgi), as in step 9 of reaction sequence 5.
Step 3: D-Fructose 6-phosphate <=> D-Fructose 1,6-bisphosphate. ATP + D-Fructose 6-phosphate <=> ADP + D-Fructose 1,6-bisphosphate (R00756, EC 2.7.1.11). Catalysed by 6-phosphofructokinase 1: pfkA (QG404_01750).
Step 4: D-Fructose 1,6-bisphosphate <=> Glycerone phosphate + D-Glyceraldehyde 3-phosphate. Reaction R01068 (fbaA, fbaB), as in step 7 of reaction sequence 15.
Step 5: Glycerone phosphate <=> D-Glyceraldehyde 3-phosphate. Reaction R01015 (tpiA), as in step 6 of reaction sequence 15.
Step 6: D-Glyceraldehyde 3-phosphate <=> 3-Phospho-D-glyceroyl phosphate. Reaction R01061 (gapA), as in step 5 of reaction sequence 15.
Step 7: 3-Phospho-D-glyceroyl phosphate <=> 3-Phospho-D-glycerate. Reaction R01512 (pgk), as in step 4 of reaction sequence 15.
Step 8: 3-Phospho-D-glycerate <=> 2-Phospho-D-glycerate. Reaction R01518 (gpmA, gpmB), as in step 3 of reaction sequence 15.
Step 9: 2-Phospho-D-glycerate <=> Phosphoenolpyruvate. Reaction R00658 (eno), as in step 2 of reaction sequence 15.
Step 10: Phosphoenolpyruvate <=> Pyruvate. ATP + Pyruvate <=> ADP + Phosphoenolpyruvate (R00200, EC 2.7.1.40). Catalysed by pyruvate kinase: pykF (QG404_07930), pyk (QG404_08750).

Reaction sequence 54 (genes listed for only part of it):
Step 1: L-Aspartate <=> 4-Phospho-L-aspartate. Reaction R00480 (lysC, thrA, QG404_14470), as in step 1 of reaction sequence 23.
Step 2: 4-Phospho-L-aspartate <=> L-Aspartate 4-semialdehyde. Reaction R02291 (asd), as in step 2 of reaction sequence 23.
Step 3: L-Aspartate 4-semialdehyde <=> (2S,4S)-4-Hydroxy-2,3,4,5-tetrahydrodipicolinate. L-Aspartate 4-semialdehyde + Pyruvate <=> (2S,4S)-4-Hydroxy-2,3,4,5-tetrahydrodipicolinate + H2O (R10147, EC 4.3.3.7). Catalysed by 4-hydroxy-tetrahydrodipicolinate synthase: dapA (QG404_07730).
Step 4: (2S,4S)-4-Hydroxy-2,3,4,5-tetrahydrodipicolinate <=> 2,3,4,5-Tetrahydrodipicolinate. 2,3,4,5-Tetrahydrodipicolinate + NAD+ + H2O <=> (2S,4S)-4-Hydroxy-2,3,4,5-tetrahydrodipicolinate + NADH + H+ (R04198, EC 1.17.1.8). Catalysed by 4-hydroxy-tetrahydrodipicolinate reductase: dapB (QG404_04200). Alternatively: 2,3,4,5-Tetrahydrodipicolinate + NADP+ + H2O <=> (2S,4S)-4-Hydroxy-2,3,4,5-tetrahydrodipicolinate + NADPH + H+ (R04199, EC 1.17.1.8). Catalysed by 4-hydroxy-tetrahydrodipicolinate reductase: dapB.
Step 5: 2,3,4,5-Tetrahydrodipicolinate <=> N-Succinyl-2-L-amino-6-oxoheptanedioate. Succinyl-CoA + 2,3,4,5-Tetrahydrodipicolinate + H2O <=> CoA + N-Succinyl-2-L-amino-6-oxoheptanedioate (R04365, EC 2.3.1.117). Catalysed by 2,3,4,5-tetrahydropyridine-2,6-dicarboxylate N-succinyltransferase: dapD (QG404_03730).
Step 6: N-Succinyl-2-L-amino-6-oxoheptanedioate <=> N-Succinyl-LL-2,6-diaminoheptanedioate. Reaction R04475.
Step 7: N-Succinyl-LL-2,6-diaminoheptanedioate <=> LL-2,6-Diaminoheptanedioate. N-Succinyl-LL-2,6-diaminoheptanedioate + H2O <=> Succinate + LL-2,6-Diaminoheptanedioate (R02734, EC 3.5.1.18). Catalysed by succinyl-diaminopimelate desuccinylase: dapE (QG404_07770).
Step 8: LL-2,6-Diaminoheptanedioate <=> meso-2,6-Diaminoheptanedioate (R02735, EC 5.1.1.7). Catalysed by diaminopimelate epimerase: dapF (QG404_02170).
Step 9: meso-2,6-Diaminoheptanedioate <=> L-Lysine. meso-2,6-Diaminoheptanedioate <=> L-Lysine + CO2 (R00451, EC 4.1.1.20). Catalysed by diaminopimelate decarboxylase: lysA (QG404_11255).

Reaction sequence 55 (genes listed for only part of it):
Step 1: Chorismate <=> Isochorismate (R01717, EC 5.4.4.2). Catalysed by menaquinone-specific isochorismate synthase: menF (QG404_06710).
Step 2: Isochorismate <=> 2-Succinyl-5-enolpyruvyl-6-hydroxy-3-cyclohexene-1-carboxylate. Isochorismate + 2-Oxoglutarate <=> 2-Succinyl-5-enolpyruvyl-6-hydroxy-3-cyclohexene-1-carboxylate + CO2 (R08165, EC 2.2.1.9). Catalysed by 2-succinyl-5-enolpyruvyl-6-hydroxy-3-cyclohexene-1-carboxylate synthase: menD (QG404_06715).
Step 3: 2-Succinyl-5-enolpyruvyl-6-hydroxy-3-cyclohexene-1-carboxylate <=> (1R,6R)-6-Hydroxy-2-succinylcyclohexa-2,4-diene-1-carboxylate. 2-Succinyl-5-enolpyruvyl-6-hydroxy-3-cyclohexene-1-carboxylate <=> (1R,6R)-6-Hydroxy-2-succinylcyclohexa-2,4-diene-1-carboxylate + Pyruvate (R08166, EC 4.2.99.20). Catalysed by 2-succinyl-6-hydroxy-2,4-cyclohexadiene-1-carboxylate synthase: menH (QG404_06720).
Step 4: (1R,6R)-6-Hydroxy-2-succinylcyclohexa-2,4-diene-1-carboxylate <=> 2-Succinylbenzoate. 2-Succinylbenzoate + H2O <=> (1R,6R)-6-Hydroxy-2-succinylcyclohexa-2,4-diene-1-carboxylate (R04031, EC 4.2.1.113). Catalysed by o-succinylbenzoate synthase: menC (QG404_06730).
Step 5: 2-Succinylbenzoate <=> 2-Succinylbenzoyl-CoA. Reaction R04030.
Step 6: 2-Succinylbenzoyl-CoA <=> 1,4-Dihydroxy-2-naphthoyl-CoA. 2-Succinylbenzoyl-CoA <=> 1,4-Dihydroxy-2-naphthoyl-CoA + H2O (R07263, EC 4.1.3.36). Catalysed by naphthoate synthase: menB (QG404_06725).
Step 7: 1,4-Dihydroxy-2-naphthoyl-CoA <=> 1,4-Dihydroxy-2-naphthoate. 1,4-Dihydroxy-2-naphthoyl-CoA + H2O <=> 1,4-Dihydroxy-2-naphthoate + CoA (R07262, EC 3.1.2.28). Catalysed by 1,4-dihydroxy-2-naphthoyl-CoA hydrolase: QG404_07885.
Step 8: 1,4-Dihydroxy-2-naphthoate + all-trans-Polyprenyl diphosphate <=> Demethylmenaquinol. all-trans-Polyprenyl diphosphate + 1,4-Dihydroxy-2-naphthoate <=> Demethylmenaquinol + Diphosphate + CO2 (R10757, EC 2.5.1.74). Catalysed by 1,4-dihydroxy-2-naphthoate polyprenyltransferase: QG404_14510.
Step 9: Demethylmenaquinol <=> Menaquinol. Demethylmenaquinol + S-Adenosyl-L-methionine <=> Menaquinol + S-Adenosyl-L-homocysteine (R09736, EC 2.1.1.163). Catalysed by demethylmenaquinone methyltransferase / 2-methoxy-6-polyprenyl-1,4-benzoquinol methylase: ubiE.

Reaction sequence 56 (genes listed for only part of it):
Step 1: D-Glyceraldehyde 3-phosphate + Pyruvate <=> 1-Deoxy-D-xylulose 5-phosphate. Pyruvate + D-Glyceraldehyde 3-phosphate <=> 1-Deoxy-D-xylulose 5-phosphate + CO2 (R05636, EC 2.2.1.7). Catalysed by 1-deoxy-D-xylulose-5-phosphate synthase: dxs (QG404_04320).
Step 2: 1-Deoxy-D-xylulose 5-phosphate <=> 2-C-Methyl-D-erythritol 4-phosphate. 2-C-Methyl-D-erythritol 4-phosphate + NADP+ <=> 1-Deoxy-D-xylulose 5-phosphate + NADPH + H+ (R05688, EC 1.1.1.267). Catalysed by 1-deoxy-D-xylulose-5-phosphate reductoisomerase: ispC (QG404_03765).
Step 3: 2-C-Methyl-D-erythritol 4-phosphate <=> 4-(Cytidine 5'-diphospho)-2-C-methyl-D-erythritol. 2-C-Methyl-D-erythritol 4-phosphate + CTP <=> 4-(Cytidine 5'-diphospho)-2-C-methyl-D-erythritol + Diphosphate (R05633, EC 2.7.7.60). Catalysed by 2-C-methyl-D-erythritol 4-phosphate cytidylyltransferase: ispD (QG404_12130).
Step 4: 4-(Cytidine 5'-diphospho)-2-C-methyl-D-erythritol <=> 2-Phospho-4-(cytidine 5'-diphospho)-2-C-methyl-D-erythritol. 4-(Cytidine 5'-diphospho)-2-C-methyl-D-erythritol + ATP <=> 2-Phospho-4-(cytidine 5'-diphospho)-2-C-methyl-D-erythritol + ADP (R05634, EC 2.7.1.148). Catalysed by 4-diphosphocytidyl-2-C-methyl-D-erythritol kinase: ispE (QG404_08955).
Step 5: 2-Phospho-4-(cytidine 5'-diphospho)-2-C-methyl-D-erythritol <=> 2-C-Methyl-D-erythritol 2,4-cyclodiphosphate. 2-Phospho-4-(cytidine 5'-diphospho)-2-C-methyl-D-erythritol <=> 2-C-Methyl-D-erythritol 2,4-cyclodiphosphate + CMP (R05637, EC 4.6.1.12). Catalysed by 2-C-methyl-D-erythritol 2,4-cyclodiphosphate synthase: ispF (QG404_12125).
Step 6: 2-C-Methyl-D-erythritol 2,4-cyclodiphosphate <=> 1-Hydroxy-2-methyl-2-butenyl 4-diphosphate. 2-C-Methyl-D-erythritol 2,4-cyclodiphosphate + 2 Reduced ferredoxin <=> 1-Hydroxy-2-methyl-2-butenyl 4-diphosphate + H2O + 2 Oxidized ferredoxin (R08689, EC 1.17.7.1). Catalysed by (E)-4-hydroxy-3-methylbut-2-enyl-diphosphate synthase: ispG (QG404_05890). Alternatively: 1-Hydroxy-2-methyl-2-butenyl 4-diphosphate + H2O + Oxidized flavodoxin <=> 2-C-Methyl-D-erythritol 2,4-cyclodiphosphate + Reduced flavodoxin (R10859, EC 1.17.7.3). Catalysed by (E)-4-hydroxy-3-methylbut-2-enyl-diphosphate synthase: ispG.
Step 7: 1-Hydroxy-2-methyl-2-butenyl 4-diphosphate <=> Isopentenyl diphosphate. 1-Hydroxy-2-methyl-2-butenyl 4-diphosphate + 2 Reduced ferredoxin + 2 H+ <=> Isopentenyl diphosphate + 2 Oxidized ferredoxin + H2O (R05884, EC 1.17.7.4). Catalysed by 4-hydroxy-3-methylbut-2-en-1-yl diphosphate reductase: ispH (QG404_04195).
Step 8: Isopentenyl diphosphate <=> Dimethylallyl diphosphate. Reaction R01123.

Reaction sequence 57 (genes listed for only part of it):
Step 1: Oxaloacetate + Propanoyl-CoA <=> 2-Methylcitrate. Reaction R00931.
Step 2: 2-Methylcitrate <=> 2-Methyl-trans-aconitate. Reaction R11263.
Step 3: 2-Methyl-trans-aconitate <=> (Z)-But-2-ene-1,2,3-tricarboxylate. Reaction R11264.
Step 4: (Z)-But-2-ene-1,2,3-tricarboxylate <=> (2S,3R)-3-Hydroxybutane-1,2,3-tricarboxylate. (2S,3R)-3-Hydroxybutane-1,2,3-tricarboxylate <=> (Z)-But-2-ene-1,2,3-tricarboxylate + H2O (R04425, EC 4.2.1.99). Catalysed by aconitate hydratase 2 / 2-methylisocitrate dehydratase: acnB.
Step 5: (2S,3R)-3-Hydroxybutane-1,2,3-tricarboxylate <=> Succinate. (2S,3R)-3-Hydroxybutane-1,2,3-tricarboxylate <=> Pyruvate + Succinate (R00409, EC 4.1.3.30). Catalysed by isocitrate/methylisocitrate lyase: aceA.
Step 6: Succinate <=> Fumarate. Reaction R02164 (sdhA, QG404_10635, sdhC, sdhD, frdA, QG404_13435, frdC, frdD), as in step 8 of reaction sequence 3.
Step 7: Fumarate <=> (S)-Malate. Reaction R01082 (fumC), as in step 9 of reaction sequence 3.
Step 8: (S)-Malate <=> Oxaloacetate. Reaction R00342 (mdh), as in step 10 of reaction sequence 3. Alternatively: Reaction R00361 (mqo), as in step 10 of reaction sequence 3.

Reaction sequence 58 (genes listed for only part of it):
Step 1: L-Aspartate <=> Iminoaspartate. L-Aspartate + Oxygen <=> Iminoaspartate + Hydrogen peroxide (R00481, EC 1.4.3.16). Catalysed by L-aspartate oxidase: nadB (QG404_05680).
Step 2: Iminoaspartate <=> Quinolinate. Reaction R04292.
Step 3: Quinolinate <=> Nicotinate D-ribonucleotide. Nicotinate D-ribonucleotide + Diphosphate + CO2 <=> Quinolinate + 5-Phospho-alpha-D-ribose 1-diphosphate (R03348, EC 2.4.2.19). Catalysed by nicotinate-nucleotide pyrophosphorylase (carboxylating): nadC (QG404_05020).
Step 4: Nicotinate D-ribonucleotide <=> Deamino-NAD+. ATP + Nicotinate D-ribonucleotide <=> Diphosphate + Deamino-NAD+ (R03005, EC 2.7.7.1, 2.7.7.18). Catalysed by nicotinate-nucleotide adenylyltransferase: nadD (QG404_10855); HTH-type transcriptional regulator, transcriptional repressor of NAD biosynthesis genes: nadR (QG404_03990).
Step 5: Deamino-NAD+ <=> NAD+. ATP + Deamino-NAD+ + L-Glutamine + H2O <=> AMP + Diphosphate + NAD+ + L-Glutamate (R00257, EC 6.3.5.1). Catalysed by NAD+ synthase (glutamine-hydrolysing): QG404_05780.

Reaction sequence 59 (genes listed for only part of it):
Step 1: L-Methionine <=> S-Adenosyl-L-methionine. Orthophosphate + Diphosphate + S-Adenosyl-L-methionine <=> ATP + L-Methionine + H2O (R00177, EC 2.5.1.6). Catalysed by S-adenosylmethionine synthetase: metK (QG404_04830).
Step 2: S-Adenosyl-L-methionine <=> S-Adenosyl-L-homocysteine. Reaction R10404.
Step 3: S-Adenosyl-L-homocysteine <=> S-Ribosyl-L-homocysteine. S-Adenosyl-L-homocysteine + H2O <=> S-Ribosyl-L-homocysteine + Adenine (R00194, EC 3.2.2.9). Catalysed by adenosylhomocysteine nucleosidase: mtnN (QG404_11785).
Step 4: S-Ribosyl-L-homocysteine <=> L-Homocysteine. S-Ribosyl-L-homocysteine <=> (S)-4,5-Dihydroxypentane-2,3-dione + L-Homocysteine (R01291, EC 4.4.1.21). Catalysed by S-ribosylhomocysteine lyase: luxS (QG404_11090).
Step 5: L-Homocysteine <=> L-Cystathionine. Reaction R10305.
Step 6: L-Cystathionine <=> L-Cysteine. L-Cystathionine + H2O <=> L-Cysteine + Ammonia + 2-Oxobutanoate (R01001, EC 4.4.1.1). Catalysed by cystathionine gamma-lyase: QG404_11585.

Reaction sequence 60 (genes listed for only part of it):
Step 1: Tetrahydrofolate <=> 5,10-Methylenetetrahydrofolate. 5,10-Methylenetetrahydrofolate + Glycine + H2O <=> Tetrahydrofolate + L-Serine (R00945, EC 2.1.2.1). Catalysed by glycine hydroxymethyltransferase: glyA (QG404_05795).
Step 2: 5,10-Methylenetetrahydrofolate <=> 5,10-Methenyltetrahydrofolate. 5,10-Methylenetetrahydrofolate + NADP+ <=> 5,10-Methenyltetrahydrofolate + NADPH (R01220, EC 1.5.1.5). Catalysed by methylenetetrahydrofolate dehydrogenase (NADP+) / methenyltetrahydrofolate cyclohydrolase: folD (QG404_04640).
Step 3: 5,10-Methenyltetrahydrofolate <=> 10-Formyltetrahydrofolate. 5,10-Methenyltetrahydrofolate + H2O <=> 10-Formyltetrahydrofolate + H+ (R01655, EC 3.5.4.9). Catalysed by methylenetetrahydrofolate dehydrogenase (NADP+) / methenyltetrahydrofolate cyclohydrolase: folD.
Step 4: 10-Formyltetrahydrofolate <=> Tetrahydrofolate. Reaction R00943.

Reaction sequence 61 (genes listed for only part of it):
Step 1: Pyruvate <=> (R)-2-Methylmalate. Reaction R07399.
Step 2: (R)-2-Methylmalate <=> 2-Methylmaleate. (R)-2-Methylmalate <=> 2-Methylmaleate + H2O (R03896, EC 4.2.1.35). Catalysed by 3-isopropylmalate/(R)-2-methylmalate dehydratase large subunit: leuC; 3-isopropylmalate/(R)-2-methylmalate dehydratase small subunit: leuD.
Step 3: 2-Methylmaleate <=> D-erythro-3-Methylmalate. 2-Methylmaleate + H2O <=> D-erythro-3-Methylmalate (R03898, EC 4.2.1.35). Catalysed by 3-isopropylmalate/(R)-2-methylmalate dehydratase large subunit: leuC; 3-isopropylmalate/(R)-2-methylmalate dehydratase small subunit: leuD.
Step 4: D-erythro-3-Methylmalate <=> 2-Oxobutanoate. 2-Oxobutanoate + CO2 + NADH + H+ <=> D-erythro-3-Methylmalate + NAD+ (R00994, EC 1.1.1.85). Catalysed by 3-isopropylmalate dehydrogenase: leuB.

Reaction sequence 62 (genes listed for only part of it):
Step 1: Glycine + Lipoylprotein <=> [Protein]-S8-aminomethyldihydrolipoyllysine + CO2. Reaction R03425.
Step 2: [Protein]-S8-aminomethyldihydrolipoyllysine + Tetrahydrofolate <=> Dihydrolipoylprotein + 5,10-Methylenetetrahydrofolate + Ammonia (R04125, EC 2.1.2.10). Catalysed by glycine cleavage system T protein (aminomethyltransferase): gcvT (QG404_05130).
Step 3: Dihydrolipoylprotein <=> Lipoylprotein. Dihydrolipoylprotein + NAD+ <=> Lipoylprotein + NADH + H+ (R03815, EC 1.8.1.4). Catalysed by dihydrolipoyl dehydrogenase: lpdA.
Step 4: From the substrate of step 2: Glycine + Tetrahydrofolate <=> Ammonia + 5,10-Methylenetetrahydrofolate. Glycine + Tetrahydrofolate + NAD+ <=> 5,10-Methylenetetrahydrofolate + Ammonia + CO2 + NADH + H+ (R01221, EC 1.4.1.27). Catalysed by dihydrolipoyl dehydrogenase: lpdA; glycine cleavage system T protein (aminomethyltransferase): gcvT.

Reaction sequence 63 (genes listed for only part of it):
Step 1: GMP <=> Guanosine. GMP + H2O <=> Guanosine + Orthophosphate (R01227, EC 3.1.3.5). Catalysed by 5'/3'-nucleotidase: surE; 5'-nucleotidase / UDP-sugar diphosphatase: ushA.
Step 2: Guanosine <=> Guanine. Guanosine + Orthophosphate <=> Guanine + alpha-D-Ribose 1-phosphate (R02147, EC 2.4.2.1). Catalysed by purine-nucleoside phosphorylase: deoD; purine-nucleoside/S-methyl-5'-thioadenosine phosphorylase / adenosine deaminase: yfiH.
Step 3: Guanine <=> Xanthine. Reaction R01676.
Step 4: Xanthine <=> Urate. Reaction R02103 (xdhA, xdhB, xdhC), as in step 7 of reaction sequence 26.

Reaction sequence 64 (genes listed for only part of it):
Step 1: 5-(2-Hydroxyethyl)-4-methylthiazole <=> 4-Methyl-5-(2-phosphooxyethyl)thiazole. Reaction R04448.
Step 2: New starting compound: 4-Amino-5-hydroxymethyl-2-methylpyrimidine <=> 4-Amino-2-methyl-5-(phosphooxymethyl)pyrimidine. ATP + 4-Amino-5-hydroxymethyl-2-methylpyrimidine <=> ADP + 4-Amino-2-methyl-5-(phosphooxymethyl)pyrimidine (R03471, EC 2.7.1.49). Catalysed by hydroxymethylpyrimidine/phosphomethylpyrimidine kinase: thiD.
Step 3: 4-Amino-2-methyl-5-(phosphooxymethyl)pyrimidine <=> 4-Amino-5-hydroxymethyl-2-methylpyrimidine diphosphate. Reaction R04509 (thiD), as in step 7 of reaction sequence 13.
Step 4: 4-Amino-5-hydroxymethyl-2-methylpyrimidine diphosphate + 4-Methyl-5-(2-phosphooxyethyl)thiazole <=> Thiamin monophosphate. 4-Amino-5-hydroxymethyl-2-methylpyrimidine diphosphate + 4-Methyl-5-(2-phosphooxyethyl)thiazole <=> Diphosphate + Thiamin monophosphate (R03223, EC 2.5.1.3). Catalysed by thiamine-phosphate pyrophosphorylase: thiE.

Reaction sequence 65 (genes listed for only part of it):
Step 1: Dimethylallyl diphosphate + Isopentenyl diphosphate <=> Geranyl diphosphate. Dimethylallyl diphosphate + Isopentenyl diphosphate <=> Diphosphate + Geranyl diphosphate (R01658, EC 2.5.1.1). Catalysed by farnesyl diphosphate synthase: ispA (QG404_04325).
Step 2: Geranyl diphosphate + Isopentenyl diphosphate <=> trans,trans-Farnesyl diphosphate. Geranyl diphosphate + Isopentenyl diphosphate <=> Diphosphate + trans,trans-Farnesyl diphosphate (R02003, EC 2.5.1.10). Catalysed by farnesyl diphosphate synthase: ispA.
Step 3: trans,trans-Farnesyl diphosphate + Isopentenyl diphosphate <=> Geranylgeranyl diphosphate. Reaction R02061.

Reaction sequence 66 (genes listed for only part of it):
Step 1: L-Glutamate <=> L-Glutamyl 5-phosphate. ATP + L-Glutamate <=> ADP + L-Glutamyl 5-phosphate (R00239, EC 2.7.2.11). Catalysed by glutamate 5-kinase: proB (QG404_11155).
Step 2: L-Glutamyl 5-phosphate <=> L-Glutamate 5-semialdehyde. L-Glutamate 5-semialdehyde + Orthophosphate + NADP+ <=> L-Glutamyl 5-phosphate + NADPH + H+ (R03313, EC 1.2.1.41). Catalysed by glutamate-5-semialdehyde dehydrogenase: proA (QG404_11150).
Step 3: L-Glutamate 5-semialdehyde <=> (S)-1-Pyrroline-5-carboxylate. L-Glutamate 5-semialdehyde <=> (S)-1-Pyrroline-5-carboxylate + H2O (R03314). Non-enzymatic.
Step 4: (S)-1-Pyrroline-5-carboxylate <=> L-Proline. Reaction R01251.

Reaction sequence 67 (genes listed for only part of it):
Step 1: Triacylglycerol <=> 1,2-Diacyl-sn-glycerol. Triacylglycerol + H2O <=> 1,2-Diacyl-sn-glycerol + Fatty acid (R02250, EC 3.1.1.3). Catalysed by triacylglycerol lipase: QG404_03935.
Step 2: 1,2-Diacyl-sn-glycerol <=> 1-Acylglycerol. 1,2-Diacyl-sn-glycerol + H2O <=> 1-Acylglycerol + Fatty acid (R02687, EC 3.1.1.3). Catalysed by triacylglycerol lipase: QG404_03935.
Step 3: 1-Acylglycerol <=> Glycerol. Reaction R01351.

Reaction sequence 68 (genes listed for only part of it):
Step 1: alpha-D-Glucose <=> alpha-D-Glucose 6-phosphate. Reaction R01786 or R02189.
Step 2: alpha-D-Glucose 6-phosphate <=> D-Glucose 1-phosphate. D-Glucose 1-phosphate <=> alpha-D-Glucose 6-phosphate (R00959, EC 5.4.2.2). Catalysed by phosphoglucomutase: pgm (QG404_10695).
Step 3: D-Glucose 1-phosphate <=> UDP-glucose. UTP + D-Glucose 1-phosphate <=> Diphosphate + UDP-glucose (R00289, EC 2.7.7.9). Catalysed by UTP--glucose-1-phosphate uridylyltransferase: galU (QG404_08190).

Reaction sequence 69 (genes listed for only part of it):
Step 1: Sedoheptulose 7-phosphate <=> D-glycero-alpha-D-manno-Heptose 7-phosphate (R09769, EC 5.3.1.28). Catalysed by D-sedoheptulose 7-phosphate isomerase: lpcA.
Step 2: D-glycero-alpha-D-manno-Heptose 7-phosphate <=> D-glycero-alpha-D-manno-Heptose 1,7-bisphosphate. Reaction R09770.
Step 3: D-glycero-alpha-D-manno-Heptose 1,7-bisphosphate <=> D-glycero-alpha-D-manno-Heptose 1-phosphate. D-glycero-alpha-D-manno-Heptose 1,7-bisphosphate + H2O <=> D-glycero-alpha-D-manno-Heptose 1-phosphate + Orthophosphate (R09771, EC 3.1.3.83). Catalysed by D-glycero-D-manno-heptose 1,7-bisphosphate phosphatase: gmhB.
Step 4: D-glycero-alpha-D-manno-Heptose 1-phosphate <=> GDP-D-glycero-alpha-D-manno-heptose. Reaction R09772.

Further reactions:
- 3-Oxopropanoate <=> 3-Hydroxypropanoate. 3-Hydroxypropanoate + NADP+ <=> 3-Oxopropanoate + NADPH + H+ (R09289, EC 1.1.1.-). Catalysed by 3-hydroxy acid dehydrogenase / malonic semialdehyde reductase: ydfG (QG404_08465).
- 3-Hydroxypropionyl-CoA <=> Propenoyl-CoA. 3-Hydroxypropionyl-CoA <=> Propenoyl-CoA + H2O (R03045, EC 4.2.1.17). Catalysed by 3-hydroxyacyl-CoA dehydrogenase / enoyl-CoA hydratase / 3-hydroxybutyryl-CoA epimerase: fadJ; 3-hydroxyacyl-CoA dehydrogenase / enoyl-CoA hydratase / 3-hydroxybutyryl-CoA epimerase / enoyl-CoA isomerase: fadB.
- Acetaldehyde <=> Acetyl-CoA. Acetaldehyde + CoA + NAD+ <=> Acetyl-CoA + NADH + H+ (R00228, EC 1.2.1.10). Catalysed by acetaldehyde dehydrogenase / alcohol dehydrogenase: adhE (QG404_08205).
- 3-Oxo-OPC8-CoA <=> OPC6-CoA. OPC6-CoA + Acetyl-CoA <=> CoA + 3-Oxo-OPC8-CoA (R07891, EC 2.3.1.16). Catalysed by acetyl-CoA acyltransferase: fadI, fadA.
- 3-Oxo-OPC6-CoA <=> OPC4-CoA. OPC4-CoA + Acetyl-CoA <=> CoA + 3-Oxo-OPC6-CoA (R07895, EC 2.3.1.16). Catalysed by acetyl-CoA acyltransferase: fadI, fadA.
- 3-Oxo-OPC4-CoA <=> (+)-7-Isojasmonic acid CoA. (+)-7-Isojasmonic acid CoA + Acetyl-CoA <=> CoA + 3-Oxo-OPC4-CoA (R07899, EC 2.3.1.16). Catalysed by acetyl-CoA acyltransferase: fadI, fadA.
- 2-Oxoglutarate <=> L-Glutamate. L-Glutamate + NADP+ + H2O <=> 2-Oxoglutarate + Ammonia + NADPH + H+ (R00248, EC 1.4.1.4). Catalysed by glutamate dehydrogenase (NADP+): gdhA (QG404_01395).
- 5'-Methylthioadenosine <=> 5-Methylthio-D-ribose. 5'-Methylthioadenosine + H2O <=> Adenine + 5-Methylthio-D-ribose (R01401, EC 3.2.2.9). Catalysed by adenosylhomocysteine nucleosidase: mtnN.
- 5'-Methylthioadenosine <=> S-Methyl-5-thio-D-ribose 1-phosphate. 5'-Methylthioadenosine + Orthophosphate <=> Adenine + S-Methyl-5-thio-D-ribose 1-phosphate (R01402, EC 2.4.2.28). Catalysed by purine-nucleoside/S-methyl-5'-thioadenosine phosphorylase / adenosine deaminase: yfiH.
- 4-Methylthio-2-oxobutanoic acid <=> L-Methionine. 4-Methylthio-2-oxobutanoic acid + L-Glutamate <=> L-Methionine + 2-Oxoglutarate (R07396, EC 2.6.1.57). Catalysed by aromatic-amino-acid transaminase: QG404_12360.
- Uroporphyrinogen III <=> Precorrin 2. 2 S-Adenosyl-L-methionine + Uroporphyrinogen III <=> 2 S-Adenosyl-L-homocysteine + Precorrin 2 (R03194, EC 2.1.1.107). Catalysed by uroporphyrin-III C-methyltransferase: hemX (QG404_02140).
- trans-Anhydromevalonate 5-phosphate <=> Isopentenyl phosphate. trans-Anhydromevalonate 5-phosphate <=> Isopentenyl phosphate + CO2 (R12895, EC 4.1.1.126). Catalysed by flavin prenyltransferase: QG404_06215.
- 5-Oxopentanoate <=> Glutarate. 5-Oxopentanoate + NAD+ + H2O <=> Glutarate + NADH + H+ (R02401, EC 1.2.1.20). Catalysed by succinate-semialdehyde dehydrogenase / glutarate-semialdehyde dehydrogenase: QG404_11655.
- D-Glycerate <=> 2-Phospho-D-glycerate. D-Glycerate + ATP <=> 2-Phospho-D-glycerate + ADP (R08572, EC 2.7.1.165). Catalysed by glycerate 2-kinase: QG404_06045.
- 2-Phosphoglycolate <=> Glycolate. 2-Phosphoglycolate + H2O <=> Glycolate + Orthophosphate (R01334, EC 3.1.3.18). Catalysed by phosphoglycolate phosphatase: QG404_01295.
- 5-Carboxy-2-pentenoyl-CoA <=> (3S)-3-Hydroxyadipyl-CoA. 5-Carboxy-2-pentenoyl-CoA + H2O <=> (3S)-3-Hydroxyadipyl-CoA (R06942, EC 4.2.1.17). Catalysed by 3-hydroxyacyl-CoA dehydrogenase / enoyl-CoA hydratase / 3-hydroxybutyryl-CoA epimerase: fadJ; 3-hydroxyacyl-CoA dehydrogenase / enoyl-CoA hydratase / 3-hydroxybutyryl-CoA epimerase / enoyl-CoA isomerase: fadB.
- (3S)-3-Hydroxyadipyl-CoA <=> 3-Oxoadipyl-CoA. (3S)-3-Hydroxyadipyl-CoA + NAD+ <=> 3-Oxoadipyl-CoA + NADH + H+ (R06941, EC 1.1.1.35). Catalysed by 3-hydroxyacyl-CoA dehydrogenase / enoyl-CoA hydratase / 3-hydroxybutyryl-CoA epimerase: fadJ; 3-hydroxyacyl-CoA dehydrogenase / enoyl-CoA hydratase / 3-hydroxybutyryl-CoA epimerase / enoyl-CoA isomerase: fadB.
- 3-Oxoadipyl-CoA <=> Succinyl-CoA. Succinyl-CoA + Acetyl-CoA <=> CoA + 3-Oxoadipyl-CoA (R00829, EC 2.3.1.16). Catalysed by acetyl-CoA acyltransferase: fadI, fadA.
- Coproporphyrin III <=> Fe-coproporphyrin III. Fe-coproporphyrin III + 2 H+ <=> Coproporphyrin III + Fe2+ (R11329, EC 4.99.1.9). Catalysed by protoporphyrin/coproporphyrin ferrochelatase: hemH.
- L-Leucine <=> 4-Methyl-2-oxopentanoate. L-Leucine + 2-Oxoglutarate <=> 4-Methyl-2-oxopentanoate + L-Glutamate (R01090, EC 2.6.1.42). Catalysed by branched-chain amino acid aminotransferase: QG404_01985.
- Oxaloacetate <=> L-Aspartate. L-Aspartate + 2-Oxoglutarate <=> Oxaloacetate + L-Glutamate (R00355, EC 2.6.1.1). Catalysed by aspartate aminotransferase: QG404_10170.
- Pyruvate <=> L-Alanine. L-Alanine + 2-Oxoglutarate <=> Pyruvate + L-Glutamate (R00258, EC 2.6.1.2). Catalysed by alanine-synthesizing transaminase: QG404_06635.
- L-Glutamate <=> N-Acetyl-L-glutamate. Acetyl-CoA + L-Glutamate <=> CoA + N-Acetyl-L-glutamate (R00259, EC 2.3.1.1). Catalysed by amino-acid N-acetyltransferase: argA (QG404_03650).
- N-Acetyl-L-citrulline <=> L-Citrulline. N-Acetyl-L-citrulline + H2O <=> Acetate + L-Citrulline (R09107, EC 3.5.1.16). Catalysed by acetylornithine deacetylase: argE (QG404_01895).
- Indoleglycerol phosphate <=> Indole. Indoleglycerol phosphate <=> Indole + D-Glyceraldehyde 3-phosphate (R02340, EC 4.2.1.20). Catalysed by tryptophan synthase alpha chain: trpA; tryptophan synthase beta chain: trpB.
- Acetate <=> Acetyl-CoA. ATP + Acetate + CoA <=> AMP + Diphosphate + Acetyl-CoA (R00235, EC 6.2.1.1). Catalysed by acetyl-CoA synthetase: acs (QG404_01280).
- CO2 <=> Formate. CO2 + Hydrogen <=> Formate (R12754, EC 1.17.98.5). Catalysed by formate dehydrogenase (hydrogenase) / hydrogen-dependent carbon dioxide reductase: fdhF (QG404_05595).
- 2-Dehydro-3-deoxy-6-phospho-D-gluconate <=> D-Glyceraldehyde 3-phosphate + Pyruvate (R05605, EC 4.1.2.14). Catalysed by 2-dehydro-3-deoxyphosphogluconate aldolase / (4S)-4-hydroxy-2-oxoglutarate aldolase: QG404_14610.
- Thiamin monophosphate <=> Thiamine. Thiamin monophosphate + H2O <=> Thiamine + Orthophosphate (R02135, EC 3.1.3.100). Catalysed by ribosome biogenesis GTPase / thiamine phosphate phosphatase: rsgA (QG404_02235).
- 5,6-Dihydrouracil <=> 3-Ureidopropionate. 5,6-Dihydrouracil + H2O <=> 3-Ureidopropionate (R02269, EC 3.5.2.2). Catalysed by dihydropyrimidinase: hydA (QG404_03015).
- (R)-5,6-Dihydrothymine <=> (R)-3-Ureidoisobutyrate. (R)-5,6-Dihydrothymine + H2O <=> (R)-3-Ureidoisobutyrate (R03055, EC 3.5.2.2). Catalysed by dihydropyrimidinase: hydA.
- L-Threonine <=> 2-Oxobutanoate. L-Threonine <=> 2-Oxobutanoate + Ammonia (R00996, EC 4.3.1.19). Catalysed by threonine dehydratase: ilvA (QG404_01995).
- 7,8-Dihydroneopterin 3'-triphosphate <=> 6-Pyruvoyltetrahydropterin. 7,8-Dihydroneopterin 3'-triphosphate <=> 6-Pyruvoyltetrahydropterin + Triphosphate (R04286, EC 4.2.3.12). Catalysed by 6-pyruvoyltetrahydropterin/6-carboxytetrahydropterin synthase: queD.
- Ammonia <=> L-Glutamine. ATP + L-Glutamate + Ammonia <=> ADP + Orthophosphate + L-Glutamine (R00253, EC 6.3.1.2). Catalysed by glutamine synthetase: glnA (QG404_01890).
- (2R)-3-Sulfolactate <=> 3-Sulfopyruvate. (2R)-3-Sulfolactate + NAD+ <=> 3-Sulfopyruvate + NADH + H+ (R07136, EC 1.1.1.37). Catalysed by malate dehydrogenase: mdh.
- N-Acetylornithine <=> L-Ornithine. N-Acetylornithine + H2O <=> Acetate + L-Ornithine (R00669, EC 3.5.1.16). Catalysed by acetylornithine deacetylase: argE.
- Reduced FMN <=> FMN. Reduced FMN + NAD+ <=> FMN + NADH + H+ (R05705, EC 1.5.1.41). Catalysed by NAD(P)H-flavin reductase: fre (QG404_12220).
- L-Serine <=> Pyruvate. L-Serine <=> Pyruvate + Ammonia (R00220, EC 4.3.1.17, 4.3.1.19). Catalysed by L-serine dehydratase: QG404_09110, QG404_10465; threonine dehydratase: ilvA.
- 8-Amino-7-(carboxyamino)nonanoate <=> Dethiobiotin. 8-Amino-7-(carboxyamino)nonanoate + ATP <=> Dethiobiotin + ADP + Orthophosphate (R12934, EC 6.3.3.3). Catalysed by dethiobiotin synthetase: bioD.
- Decaprenol phosphate + UDP-N-acetyl-D-glucosamine <=> GlcNAc-pyrophosphoryldecaprenol. UDP-N-acetyl-D-glucosamine + Decaprenol phosphate <=> UMP + GlcNAc-pyrophosphoryldecaprenol (R12075, EC 2.7.8.35). Catalysed by UDP-GlcNAc:undecaprenyl-phosphate/decaprenyl-phosphate GlcNAc-1-phosphate transferase: wecA (QG404_02050).
- 1D-myo-Inositol 3-phosphate <=> myo-Inositol. 1D-myo-Inositol 3-phosphate + H2O <=> myo-Inositol + Orthophosphate (R01187, EC 3.1.3.25). Catalysed by myo-inositol-1(or 4)-monophosphatase: suhB (QG404_05810).
- (S)-Malate <=> Pyruvate + CO2. (S)-Malate + NADP+ <=> Pyruvate + CO2 + NADPH + H+ (R00216, EC 1.1.1.40). Catalysed by malate dehydrogenase (oxaloacetate-decarboxylating)(NADP+): QG404_07785.
- UDP-alpha-D-galactose <=> UDP-glucose. UDP-glucose <=> UDP-alpha-D-galactose (R00291, EC 5.1.3.2). Catalysed by UDP-glucose 4-epimerase: galE (QG404_05490).
- sn-Glycerol 3-phosphate <=> 1-Acyl-sn-glycerol 3-phosphate. sn-Glycerol 3-phosphate + Acyl-CoA <=> 1-Acyl-sn-glycerol 3-phosphate + CoA (R00851, EC 2.3.1.15). Catalysed by glycerol-3-phosphate O-acyltransferase: plsB (QG404_13580).
- 1-Acyl-sn-glycerol 3-phosphate <=> Phosphatidate. Phosphatidate + CoA <=> 1-Acyl-sn-glycerol 3-phosphate + Acyl-CoA (R02241, EC 2.3.1.51). Catalysed by 1-acyl-sn-glycerol-3-phosphate acyltransferase: QG404_03510.

This pathway is Metabolic pathways - Arsenophonus apicola aApi_AU.
KEGG pathway aapc01100
